# Cardiolipin Biosynthesis CL(i-14:0/i-17:0/21:0/22:0) (SMP0521907)

Organism: Mus musculus
Category: Metabolite Pathway / Metabolic

## Summary
Cardiolipin (CL) is an important component of the inner mitochondrial membrane where it constitutes about 20% of the total lipid composition. It is essential for the optimal function of numerous enzymes that are involved in mitochondrial energy metabolism (Wikipedia). Cardiolipin biosynthesis occurs mainly in the mitochondria, but there also exists an alternative synthesis route for CDP-diacylglycerol that takes place in the endoplasmic reticulum. This second route may supplement this pathway. All membrane-localized enzymes are coloured dark green in the image. First, dihydroxyacetone phosphate (or glycerone phosphate) from glycolysis is used by the cytosolic enzyme glycerol-3-phosphate dehydrogenase [NAD(+)] to synthesize sn-glycerol 3-phosphate. Second, the mitochondrial outer membrane enzyme glycerol-3-phosphate acyltransferase esterifies an acyl-group to the sn-1 position of sn-glycerol 3-phosphate to form 1-acyl-sn-glycerol 3-phosphate (lysophosphatidic acid or LPA). Third, the enzyme 1-acyl-sn-glycerol-3-phosphate acyltransferase converts LPA into phosphatidic acid (PA or 1,2-diacyl-sn-glycerol 3-phosphate) by esterifying an acyl-group to the sn-2 position of the glycerol backbone. PA is then transferred to the inner mitochondrial membrane to continue cardiolipin synthesis. Fourth, magnesium-dependent phosphatidate cytidylyltransferase catalyzes the conversion of PA into CDP-diacylglycerol. Fifth, CDP-diacylglycerol--glycerol-3-phosphate 3-phosphatidyltransferase synthesizes phosphatidylglycerophosphate (PGP). Sixth, phosphatidylglycerophosphatase and protein-tyrosine phosphatase dephosphorylates PGP to form phosphatidylglycerol (PG). Last, cardiolipin synthase catalyzes the synthesis of cardiolipin by transferring a phosphatidyl group from a second CDP-diacylglycerol to PG. It requires a divalent metal cation cofactor.

## Proteins
Glycerol-3-phosphate dehydrogenase [NAD(+)], cytoplasmic (Gpd1, P13707); Glycerol-3-phosphate dehydrogenase [NAD(+)], cytoplasmic (Gpd1, Q5DTS5); 1-Acyl-sn-glycerol-3-phosphate acyltransferase epsilon (Agpat5, Q9D1E8); 1-acyl-sn-glycerol-3-phosphate acyltransferase epsilon (Agpat5, Q8CGN6); Phosphatidate cytidylyltransferase 2 (Cds2, Q99L43); Phosphatidate cytidylyltransferase 2 (Cds2, Q6NSU1); CDP-diacylglycerol--glycerol-3-phosphate 3-phosphatidyltransferase, mitochondrial (Pgs1, Q8BHF7); CDP-diacylglycerol--glycerol-3-phosphate 3-phosphatidyltransferase, mitochondrial (Pgs1, Q8R4R7); Phosphatidylglycerophosphatase and protein-tyrosine phosphatase 1 (Ptpmt1, Q66GT5); Phosphatidylglycerophosphatase and protein-tyrosine phosphatase 1 (Ptpmt1, Q9D622); Glycerol-3-phosphate acyltransferase; Cardiolipin synthase

## Genes in the diagram
Gpam, Crls1

## Metabolites
CDP-DG(i-14:0/i-17:0); Coenzyme A; Cytidine monophosphate; Cytidine triphosphate; Dihydroxyacetone phosphate; Glycerol 3-phosphate; Hydrogen Ion; Isoheptadecanoyl-CoA; Isotetradecanoyl-CoA; LysoPA(i-14:0/0:0); NAD; NADH; PA(i-14:0/i-17:0); PG(16:0/16:0); PGP(i-14:0/i-17:0); Phosphate; Pyrophosphate; Water

## Reactions among these elements
1. Dihydroxyacetone phosphate + NADH => Glycerol 3-phosphate + NAD; catalysed by Glycerol-3-phosphate dehydrogenase [NAD(+)], cytoplasmic (Gpd1)
2. Isotetradecanoyl-CoA + Glycerol 3-phosphate => Coenzyme A + LysoPA(i-14:0/0:0); catalysed by Glycerol-3-phosphate acyltransferase
3. LysoPA(i-14:0/0:0) + Isoheptadecanoyl-CoA => PA(i-14:0/i-17:0) + Coenzyme A; catalysed by 1-Acyl-sn-glycerol-3-phosphate acyltransferase epsilon
4. Cytidine triphosphate + PA(i-14:0/i-17:0) => Pyrophosphate + CDP-DG(i-14:0/i-17:0); catalysed by Phosphatidate cytidylyltransferase 2
5. CDP-DG(i-14:0/i-17:0) + Glycerol 3-phosphate => PGP(i-14:0/i-17:0) + Cytidine monophosphate; catalysed by CDP-diacylglycerol--glycerol-3-phosphate 3-phosphatidyltransferase, mitochondrial

## References
PMID 3027100, PMID 3755721, PMID 3015943, PMID 1721057, PMID 16682971, PMID 16141072